Path2Models BMID000000141516: beta-Alanine metabolism
Organism: Kocuria rhizophila (strain ATCC 9341 / DSM 348 / NBRC 103217 / DC2201)
11 reactions and 14 genes.
The model assigns no subsystems; reactions are grouped by the KEGG pathway of their KEGG reaction, so a group may be only a fragment of its pathway. Arrows are two-way because the pipeline did not curate directions.

1. N-Carbamoyl-beta-alanine amidohydrolase, EC 3.5.1.6
   2 H(+) + H2O + N-carbamoyl-beta-alaninate ⇌ CO(2) + beta-alanine zwitterion + NH4(+)  (intracellular)
   Genes: KRH_00700

2. beta-alanine:2-oxoglutarate aminotransferase, EC 2.6.1.19, 2.6.1.55
   3-oxopropanoate + L-glutamate ⇌ beta-alanine zwitterion + 2-oxoglutarate  (intracellular)
   Genes: KRH_23290 or KRH_19490 or MetaCyc_GJ8F_2002_MONOMER

3. (R)-Pantoate:beta-alanine ligase (AMP-forming), EC 6.3.2.1
   H(+) + diphosphate(3-) + AMP + (R)-pantothenate ⇌ beta-alanine zwitterion + ATP + (R)-pantoate  (intracellular)
   Genes: KRH_19190 or MetaCyc_GJ8F_1972_MONOMER

4. L-aspartate 1-carboxy-lyase (beta-alanine-forming), EC 4.1.1.11, 4.1.1.15
   H(+) + L-aspartate(1-) ⇌ CO(2) + beta-alanine zwitterion  (intracellular)
   Genes: KRH_03780 or MetaCyc_GJ8F_386_MONOMER

5. 3-aminopropanal:NAD+ oxidoreductase, EC 1.2.1.-, 1.2.1.19, 1.2.1.3, 1.2.1.5, 1.2.1.8
   H2O + 3-ammoniopropanal + NAD(+) ⇌ 2 H(+) + NADH(2-) + beta-alanine zwitterion  (intracellular)
   Genes: KRH_00960 or KRH_16890

6. L-Alanine:3-oxopropanoate aminotransferase, EC 2.6.1.18
   3-oxopropanoate + L-alanine zwitterion ⇌ beta-alanine zwitterion + pyruvate  (intracellular)
   Genes: KRH_19490 or KRH_23290

7. 4-aminobutanal:NAD+ 1-oxidoreductase, EC 1.2.1.-, 1.2.1.19, 1.2.1.3
   H2O + 4-ammoniobutanal + NAD(+) ⇌ 2 H(+) + NADH(2-) + 4-aminobutanoate  (intracellular)
   Genes: KRH_00960 or KRH_16890

8. 3-Oxopropanoate:NAD+ oxidoreductase (decarboxylating, CoA-acetylating), EC 1.2.1.-, 1.2.1.18, 1.2.1.27
   CoA + 3-oxopropanoate + NAD(+) ⇌ NADH(2-) + CO(2) + acetyl-CoA(4-)  (intracellular)
   Genes: KRH_16540 or KRH_23280

9. 3-Oxopropanoate:NADP+ oxidoreductase (decarboxylating, CoA-acetylating), EC 1.2.1.-, 1.2.1.18
   CO(2) + acetyl-CoA(4-) + NADPH ⇌ CoA + 3-oxopropanoate + NADP(+)  (intracellular)
   Genes: KRH_16540 or KRH_23280

10. Propanoyl-CoA:(acceptor) 2,3-oxidoreductase, EC 1.3.8.7, 1.3.99.3
   H(+) + propionyl-CoA(4-) + FAD ⇌ H(+) + FADH2 + acryloyl-CoA(4-)  (intracellular)
   Genes: KRH_20400

11. 3-Hydroxypropionyl-CoA hydro-lyase, EC 4.2.1.116, 4.2.1.17
   H2O + acryloyl-CoA(4-) ⇌ 3-hydroxypropanoyl-CoA(4-)  (intracellular)
   Genes: KRH_01700

Genes: KRH_00700, KRH_00960, KRH_16890, KRH_20400, KRH_01700, KRH_16540, KRH_23280, KRH_23290, KRH_19490, MetaCyc_GJ8F_2002_MONOMER, KRH_19190, MetaCyc_GJ8F_1972_MONOMER, KRH_03780, MetaCyc_GJ8F_386_MONOMER